Drug metabolism - cytochrome P450 in Ligilactobacillus salivarius
Subsystem of Lactobacillus salivarius strain LMG 14476 (Tjmoutinho/Lactobacillus), a genome-scale metabolic model of Ligilactobacillus salivarius. It holds 3 reactions and 3 genes.
The model file names no subsystems; reactions are grouped by the subsystem or pathway that their identifiers have in BiGG, VMH, KEGG or MetaCyc, so a group may be only a fragment of its pathway.

- NAD + 4-Hydroxy-5-phenyltetrahydro-1,3-oxazin-2-one <=> NADH + H+ + 5-Phenyl-1,3-oxazinane-2,4-dione in the cytosol. 4-hydroxy-5-phenyltetrahydro-1,3-oxazin-2-one:NAD+ oxidoreductase (EC 1.1.1.1), encoded by 1624__SBML_DOT0SBML_DOT__peg_._1858 or 1624__SBML_DOT0SBML_DOT__peg_._1883 or 1624__SBML_DOT0SBML_DOT__peg_._2074.
- NADH + H+ + Aldophosphamide <=> NAD + Alcophosphamide in the cytosol. alcophosphamide:NAD+ oxidoreductase (EC 1.1.1.1), encoded by 1624__SBML_DOT0SBML_DOT__peg_._1858 or 1624__SBML_DOT0SBML_DOT__peg_._1883 or 1624__SBML_DOT0SBML_DOT__peg_._2074.
- NAD + 2-Phenyl-1,3-propanediol monocarbamate <=> NADH + H+ + 3-Carbamoyl-2-phenylpropionaldehyde in the cytosol. 2-phenyl-1,3-propanediol monocarbamate:NAD+ oxidoreductase (EC 1.1.1.1), encoded by 1624__SBML_DOT0SBML_DOT__peg_._1858 or 1624__SBML_DOT0SBML_DOT__peg_._1883 or 1624__SBML_DOT0SBML_DOT__peg_._2074.